G177_carveme (liaochen1988/Deep_learning_metabolomics_Sergei): Glycine and Serine Metabolism
Organism: an organism or community that the file does not name
8 reactions and 5 genes.
The model file names no subsystems; reactions are grouped by the subsystem or pathway that their identifiers have in BiGG, VMH, KEGG or MetaCyc, so a group may be only a fragment of its pathway.

reaction | equation | compartment | EC | gene rule | PMID
(S)-alpha-hydroxyglutarate dehydrogenase | (S)-2-Hydroxyglutarate + NAD+ <=> 2-Oxoglutarate + H+ + NADH | cytosol | 1.1.1.272, 1.1.1.399 | PFFPKHCH_01234 | -
Glycerate kinase | ATP + (R)-Glycerate => D-Glycerate 2-phosphate + ADP + H+ | cytosol | 2.7.1.165, 2.7.1.31 | PFFPKHCH_01069 | -
Phosphoglycerate dehydrogenase | 3-Phospho-D-glycerate + NAD+ => 3-Phosphohydroxypyruvate + H+ + NADH | cytosol | 1.1.1.95 | PFFPKHCH_00447 | -
Phosphoserine transaminase | 3-Phosphohydroxypyruvate + L-Glutamate => 2-Oxoglutarate + O-Phospho-L-serine | cytosol | 2.6.1.52 | - | -
Phosphoserine phosphatase (L-serine) | H2O + O-Phospho-L-serine => Phosphate + L-Serine | cytosol | 3.1.3.3 | PFFPKHCH_01735 | -
Glycine hydroxymethyltransferase, reversible | L-Serine + 5,6,7,8-Tetrahydrofolate <=> Glycine + H2O + 5,10-Methylenetetrahydrofolate | cytosol | 2.1.2.1 | - | -
Glycine C-acetyltransferase | Acetyl-CoA + Glycine <=> L-2-Amino-3-oxobutanoate + CoA | cytosol | 2.3.1.29, 2.3.1.37 | - | -
L-threonine dehydrogenase | NAD+ + L-Threonine => L-2-Amino-3-oxobutanoate + H+ + NADH | cytosol | 1.1.1.103 | PFFPKHCH_00465 | -

Genes: PFFPKHCH_01234, PFFPKHCH_01069, PFFPKHCH_00447, PFFPKHCH_01735, PFFPKHCH_00465